Reactions with no subsystem in Phaeodactylum tricornutum CCAP 1055/1
Subsystem of BOFsensitivity_Pt (jdtibochab/sensitivityAnalysis), a genome-scale metabolic model of Phaeodactylum tricornutum CCAP 1055/1. It holds 10 reactions and 60 genes.

1. ATP synthase (ATPS_h), EC 3.6.1.15, 3.6.1.3, 3.6.1.5
   Phosphate [chloroplast] + ADP [chloroplast] + 4.67 H+ [thylakoid lumen] ⇌ 3.67 H+ [chloroplast] + H2O [chloroplast] + ATP [chloroplast]
   Genes: YP_874426_AT1 and YP_874407_AT1 and YP_874425_AT1 and YP_874406_AT1 and YP_874421_AT1 and YP_874423_AT1 and YP_874424_AT1 and YP_874422_AT1

2. Photosystem II (PSII_u)
   4 H+ [chloroplast] + 4 Photon [chloroplast] + 2 H2O [thylakoid lumen] + 2 Plastoquinone [thylakoid lumen] → O2 [thylakoid lumen] + 2 Plastoquinol [thylakoid lumen] + 4 H+ [thylakoid lumen]
   Genes: YP_874444_AT1 and YP_874387_AT1 and YP_874376_AT2 and YP_874377_AT1 and YP_874369_AT1 and YP_874370_AT1 and YP_874384_AT1 and YP_874362_AT1 and YP_874379_AT1 and YP_874371_AT1 and PsbM [PHATRDRAFT_55057] and PsbO [PHATRDRAFT_20331] and OEE3 [PHATRDRAFT_54499] and YP_874386_AT1 and YP_874450_AT1 and PHATRDRAFT_42940 and YP_874435_AT1 and YP_874374_AT1 and PHATRDRAFT_26293 and PHATRDRAFT_9078 and YP_874385_AT1

3. Cytochrome b6/f complex (CBFC_u)
   1.95 H+ [chloroplast] + 0.0125 O2 [chloroplast] + Plastoquinol [thylakoid lumen] + 1.95 Plastocyanin(Cu2+) [thylakoid lumen] → 0.025 H2O [chloroplast] + Plastoquinone [thylakoid lumen] + 3.9 H+ [thylakoid lumen] + 1.95 Plastocyanin(Cu+) [thylakoid lumen]
   Genes: (YP_874404_AT1 and YP_874393_AT1 and PHATRDRAFT_13358 and YP_874392_AT1 and YP_874380_AT1 and YP_874367_AT1 and YP_874382_AT1 and YP_874383_AT1) or (YP_874404_AT1 and YP_874393_AT1 and PHATRDRAFT_46657 and YP_874392_AT1 and YP_874380_AT1 and YP_874367_AT1 and YP_874382_AT1 and YP_874383_AT1)

4. Photosystem I (PSI_u)
   2 Oxidized ferredoxin [chloroplast] + 2 Photon [chloroplast] + 2 Plastocyanin(Cu+) [thylakoid lumen] → 2 Reduced ferredoxin [chloroplast] + 2 Plastocyanin(Cu2+) [thylakoid lumen]
   Genes: YP_874359_AT1 and YP_874358_AT1 and YP_874487_AT1 and YP_874394_AT1 and YP_874428_AT1 and YP_874361_AT1 and YP_874378_AT1 and YP_874360_AT1 and YP_874366_AT1

5. Ferredoxin/NADP+ reductase (FNOR_h), EC 1.18.1.2
   1.025 H+ + 0.975 NADP+ + 0.025 O2 + 2 Reduced ferredoxin → 0.975 NADPH + 2 Oxidized ferredoxin + 0.025 Hydrogen peroxide  (chloroplast)
   Genes: (YP_874403_AT1 and PHATRDRAFT_23717 and PHATRDRAFT_44056) or (YP_874403_AT1 and Phatr3_EG02321 and PHATRDRAFT_44056) or (YP_874403_AT1 and PHATRDRAFT_42018 and PHATRDRAFT_44056) or (YP_874403_AT1 and PHATRDRAFT_49162 and PHATRDRAFT_44056) or (YP_874403_AT1 and PHATRDRAFT_48164 and PHATRDRAFT_44056) or (YP_874403_AT1 and PHATRDRAFT_48162 and PHATRDRAFT_44056)

6. Ferredoxin/NADPH oxidase (FNOR2_h)
   NADPH + 2 Oxidized ferredoxin → H+ + NADP+ + 2 Reduced ferredoxin  (chloroplast)
   Genes: (YP_874403_AT1 and PHATRDRAFT_23717 and PHATRDRAFT_44056) or (YP_874403_AT1 and Phatr3_EG02321 and PHATRDRAFT_44056) or (YP_874403_AT1 and PHATRDRAFT_42018 and PHATRDRAFT_44056) or (YP_874403_AT1 and PHATRDRAFT_49162 and PHATRDRAFT_44056) or (YP_874403_AT1 and PHATRDRAFT_48164 and PHATRDRAFT_44056) or (YP_874403_AT1 and PHATRDRAFT_48162 and PHATRDRAFT_44056)

7. Cyclic electron flow (CEF_h)
   2 H+ [chloroplast] + 2 Reduced ferredoxin [chloroplast] + Plastoquinone [thylakoid lumen] → 2 Oxidized ferredoxin [chloroplast] + Plastoquinol [thylakoid lumen]
   Genes: PHATRDRAFT_44748 and PHATRDRAFT_42543 and YP_874403_AT1

8. Plastid terminal oxidase (PTOX_h)
   O2 [chloroplast] + 2 Plastoquinol [thylakoid lumen] → 2 H2O [chloroplast] + 2 Plastoquinone [thylakoid lumen]
   Genes: PHATRDRAFT_41170 or PHATRDRAFT_4283 Closed in the default model.

9. NADH:plastoquinone reductase (non-electrogenic) (NDHPQR_h)
   H+ [chloroplast] + NADH [chloroplast] + Plastoquinone [thylakoid lumen] → NAD+ [chloroplast] + Plastoquinol [thylakoid lumen]
   Genes: PHATRDRAFT_16430 Closed in the default model.

10. Mehler reaction (MEHLER_h), EC 1.6.3.2
   2 H+ + O2 + 2 Reduced ferredoxin → 2 Oxidized ferredoxin + Hydrogen peroxide  (chloroplast) Closed in the default model.